Ether lipid metabolism - Klebsiella pneumoniae 34618
KEGG pathway kpnu00565
Organism: Klebsiella pneumoniae 34618 (Prokaryotes > Bacteria > Enterobacteria > Klebsiella)
The steps and any description are KEGG's general ones. This genome's genes are matched to them by orthology.
Class: Metabolism > Lipid metabolism

## Reactions
- O-1-Alk-1-enyl-2-acyl-sn-glycero-3-phosphoethanolamine => 1-(1-Alkenyl)-sn-glycero-3-phosphoethanolamine. O-1-Alk-1-enyl-2-acyl-sn-glycero-3-phosphoethanolamine + H2O <=> 1-(1-Alkenyl)-sn-glycero-3-phosphoethanolamine + Carboxylate (R07379, EC 3.1.1.4). Catalysed by phospholipase A1/A2: LI86_25685.
- 1-Radyl-2-acyl-sn-glycero-3-phosphocholine => 1-Organyl-2-lyso-sn-glycero-3-phosphocholine. 1-Radyl-2-acyl-sn-glycero-3-phosphocholine + H2O <=> 1-Organyl-2-lyso-sn-glycero-3-phosphocholine + Carboxylate (R07387, EC 3.1.1.4). Catalysed by phospholipase A1/A2: LI86_25685.
